Model Exported from COBRA Toolbox (hzauzqy/Exogenous-Nutrients): Fatty Acid Degradation
Organism: Pseudomonas aeruginosa PAO1
11 reactions and 11 genes.
The model file names no subsystems; reactions are grouped by the subsystem or pathway that their identifiers have in BiGG, VMH, KEGG or MetaCyc, so a group may be only a fragment of its pathway.

reaction | equation | compartment | EC | gene rule | PMID
rxn03253: Decanoyl-CoA:(acceptor) 2,3-oxidoreductase | FAD + Decanoyl-CoA => FADH2 + (2E)-Decenoyl-CoA | cytosol | 1.3.3.6, 1.3.99.-, 1.3.99.13 | PA0879 or PA0506 or PA2550 | -
rxn02720: Lauroyl-CoA:(acceptor) 2,3-oxidoreductase | FAD + Lauroyl-CoA => FADH2 + (2E)-Dodecenoyl-CoA | cytosol | 1.3.3.6, 1.3.99.-, 1.3.99.13 | PA0879 or PA0506 or PA2550 | -
rxn00946: Palmitoyl-CoA:oxygen 2-oxidoreductase | FAD + Palmitoyl-CoA => FADH2 + (2E)-Hexadecenoyl-CoA | cytosol | 1.3.3.6, 1.3.8.9, 1.3.99.- | PA0879 or PA0506 or PA2550 | -
rxn02679: Octanoyl-CoA:oxygen 2-oxidoreductase | FAD + Octanoyl-CoA => FADH2 + (2E)-Octenoyl-CoA | cytosol | 1.3.3.6, 1.3.99.-, 1.3.99.13 | PA0879 or PA0506 or PA2550 | -
rxn02803: Tetradecanoyl-CoA:(acceptor) 2,3-oxidoreductase | FAD + Myristoyl-CoA => FADH2 + (2E)-Tetradecenoyl-CoA | cytosol | 1.3.3.6, 1.3.99.-, 1.3.99.13 | PA0879 or PA0506 or PA2550 | -
rxn03251: Hexanoyl-CoA:(acceptor) 2,3-oxidoreductase | FAD + Hexanoyl-CoA => FADH2 + (2E)-Hexenoyl-CoA | cytosol | 1.3.3.6, 1.3.8.1, 1.3.99.- | PA0879 or PA0506 or PA2552 | -
rxn00872: Butanoyl-CoA:oxygen 2-oxidoreductase | FAD + Butyryl-CoA => Crotonyl-CoA + FADH2 | cytosol | 1.3.3.6, 1.3.99.2, 1.3.99.3, 1.3.99.- | PA0879 or PA0506 or PA2552 | -
rxn01802: Glutaryl-CoA:(acceptor) 2,3-oxidoreductase (decarboxylating) | FAD + H+ + Glutaryl-CoA <=> CO2 + Crotonyl-CoA + FADH2 | cytosol | 1.3.8.6 | gcdH | -
rxn02167: (S)-3-Hydroxybutanoyl-CoA hydro-lyase | (S)-3-Hydroxybutyryl-CoA <=> H2O + Crotonyl-CoA | cytosol | 4.2.1.17 | PA1748 or PA5188 | -
rxn01451: (S)-3-Hydroxybutanoyl-CoA:NAD+ oxidoreductase | NAD + (S)-3-Hydroxybutyryl-CoA <=> NADH + H+ + Acetoacetyl-CoA | cytosol | 1.1.1.35, 1.1.1.211 | PA1737 or faoA or PA3590 or PA1628 or PA5188 | -
rxn01730: Glutarate:CoA ligase (ADP-forming) | ATP + CoA + Glutarate <=> ADP + Phosphate + Glutaryl-CoA | cytosol | 6.2.1.6 | - | -

Genes: PA0879, PA0506, PA2550, PA2552, PA1737, faoA, PA3590, PA1628, PA5188, gcdH, PA1748